AGORA2 Enterococcus durans ATCC 6056: Starch and sucrose metabolism
Organism: Enterococcus durans ATCC 6056
17 reactions and 12 genes.

reaction | equation | compartment | EC | gene rule | PMID
BGLA: 1,4-beta-D-Glucan glucohydrolase | cellobiose + H2O => 2 D-glucose | cytosol | 3.2.1.21 | g.29871.CDS.1454 or g.29871.CDS.6 or g.29871.CDS.2749 or g.29871.CDS.2660 | -
MADGBG: beta-glucosidase (methyl-alpha-D-glucoside) | H2O + alpha-Methyl-D-glucoside <=> D-glucose + methanol | cytosol | 3.2.1.21 | g.29871.CDS.1454 or g.29871.CDS.6 or g.29871.CDS.2660 or g.29871.CDS.2749 | -
MBDGBG: beta-glucosidase | H2O + beta-Methylglucoside <=> D-glucose + methanol | cytosol | 3.2.1.21 | g.29871.CDS.2660 or g.29871.CDS.2749 or g.29871.CDS.6 or g.29871.CDS.1454 | -
MLTP4: Maltose phosphorylase | Maltose + phosphate <=> beta D-Glucose 1-phosphate + D-glucose | cytosol | 2.4.1.8 | unknown gene and g.29871.CDS.936 | -
TREGLUDR2: alpha,alpha-Trehalose:orthophosphate beta-D-glucosyltransferase | phosphate + Trehalose <=> beta D-Glucose 1-phosphate + D-glucose | cytosol | 2.4.1.64 | g.29871.CDS.936 and unknown gene | -
DEXTRINASE: Maltodextrin glucosidase (dextrin) | Dextrin + 5 H2O => 6 D-glucose | cytosol | 3.2.1.20 | g.29871.CDS.1504 | -
G16BPS: 3 phospho D glyceroyl phosphate alpha D glucose 1 phosphate 6 phosphotransferase | 3-Phospho-D-glyceroyl phosphate + D-Glucose 1-phosphate <=> 3-Phospho-D-glycerate + Alpha-D-Glucose 1,6-bisphosphate | cytosol | - | g.29871.CDS.3 | -
ISOMALT: Isomaltose 6-alpha-D-glucanohydrolase | H2O + Isomaltose, Brachiose => 2 D-glucose | cytosol | 3.2.1.10 | g.29871.CDS.1504 | -
MALT6PH: maltose-6-phosphate hydrolase | H2O + Maltose 6-phosphate => D-Glucose 6-phosphate + D-glucose | cytosol | 3.2.1.122 | - | -
MLTG5: Maltodextrin glucosidase (maltoheptaose) | H2O + maltoheptaose => D-glucose + Maltohexaose | cytosol | 3.2.1.1 | g.29871.CDS.1504 | -
MLTG4: Maltodextrin glucosidase (maltohexaose) | H2O + Maltohexaose => D-glucose + maltopentaose | cytosol | 3.2.1.1 | g.29871.CDS.1504 | -
MLTG3: Maltodextrin glucosidase (maltopentaose) | H2O + maltopentaose => D-glucose + Maltotetraose | cytosol | 3.2.1.1 | g.29871.CDS.1504 | -
MLTG2: Maltodextrin glucosidase (maltotetraose) | H2O + Maltotetraose => D-glucose + maltotriose | cytosol | 3.2.1.1 | g.29871.CDS.1504 | -
MLTG1: Maltodextrin Glucosidase (Maltotriose) | H2O + maltotriose => D-glucose + Maltose | cytosol | 3.2.1.20 | g.29871.CDS.1504 | -
MALT: Alpha-Glucosidase | H2O + Maltose => 2 D-glucose | cytosol | 3.2.1.20 | g.29871.CDS.1504 or g.29871.CDS.2719 or (g.29871.CDS.764 or g.29871.CDS.2800) | -
MALTATr: maltose O-acetyltransferase | Acetyl-CoA + Maltose <=> Acetyl-maltose + CoA | cytosol | 2.3.1.79 | g.29871.CDS.22 | -
TRE6PH: trehalose-6-phosphate hydrolase | H2O + alpha,alpha-Trehalose 6-phosphate => D-Glucose 6-phosphate + D-glucose | cytosol | 3.2.1.93 | g.29871.CDS.1644 | -